KBase model GCF_001042635.1: Citrate cycle (TCA cycle)
Organism: Bifidobacterium scardovii JCM 12489 = DSM 13734
6 reactions and 5 genes.
The model file names no subsystems; reactions are grouped by the subsystem or pathway that their identifiers have in BiGG, VMH, KEGG or MetaCyc, so a group may be only a fragment of its pathway.

1. Succinate:CoA ligase (ADP-forming) (rxn00285_c0), EC 6.2.1.5
   ATP + CoA + Succinate ⇌ ADP + Phosphate + Succinyl-CoA  (cytosol)
   Genes: sucD [BBSC_RS07135] and sucC [BBSC_RS07140]

2. Isocitrate:NADP+ oxidoreductase (decarboxylating) (rxn01387_c0), EC 1.1.1.42
   NADP + Isocitrate ⇌ NADPH + H+ + Oxalosuccinate  (cytosol)
   Genes: BBSC_RS07595

3. oxalosuccinate carboxy-lyase (2-oxoglutarate-forming) (rxn00199_c0), EC 1.1.1.42, 4.1.1.-
   H+ + Oxalosuccinate → CO2 + 2-Oxoglutarate  (cytosol)
   Genes: BBSC_RS07595

4. isocitrate hydro-lyase (cis-aconitate-forming) (rxn01388_c0), EC 4.2.1.3
   Isocitrate ⇌ H2O + cis-Aconitate  (cytosol)
   Genes: acnA [BBSC_RS08520]

5. citrate hydro-lyase (cis-aconitate-forming) (rxn00974_c0), EC 4.2.1.3, 4.2.1.4
   Citrate ⇌ H2O + cis-Aconitate  (cytosol)
   Genes: acnA [BBSC_RS08520]

6. acetyl-CoA:oxaloacetate C-acetyltransferase (thioester-hydrolysing) (rxn00256_c0), EC 2.3.3.1, 2.3.3.16, 2.3.3.3
   H2O + Acetyl-CoA + Oxaloacetate → CoA + H+ + Citrate  (cytosol)
   Genes: BBSC_RS03295